A KEGG organism pathway
Organism: Acetobacter pasteurianus IFO 3283-12 (Prokaryotes > Bacteria > Alphaproteobacteria > Acetobacter)
Projected from a reference pathway through KEGG orthologs, so not all of it need apply to this organism.
Only part of this genome's gene assignments is listed here.

Reaction sequence 1
1. Uracil <=> 5,6-Dihydrouracil. 5,6-Dihydrouracil + NAD+ <=> Uracil + NADH + H+ (R00977, EC 1.3.1.1). Catalysed by dihydropyrimidine dehydrogenase (NAD+) subunit PreT: APA12_21620; dihydropyrimidine dehydrogenase (NAD+) subunit PreA: APA12_21610.
2. 5,6-Dihydrouracil <=> 3-Ureidopropionate. 5,6-Dihydrouracil + H2O <=> 3-Ureidopropionate (R02269, EC 3.5.2.2). Catalysed by dihydropyrimidinase: APA12_21680.
3. 3-Ureidopropionate => beta-Alanine. 3-Ureidopropionate + H2O <=> beta-Alanine + CO2 + Ammonia (R00905, EC 3.5.1.6). Catalysed by beta-ureidopropionase / N-carbamoyl-L-amino-acid hydrolase: APA12_21600.
4. New starting compound: Thymine <=> (R)-5,6-Dihydrothymine. (R)-5,6-Dihydrothymine + NAD+ <=> Thymine + NADH + H+ (R11026, EC 1.3.1.1). Catalysed by dihydropyrimidine dehydrogenase (NAD+) subunit PreT: APA12_21620; dihydropyrimidine dehydrogenase (NAD+) subunit PreA: APA12_21610.
5. (R)-5,6-Dihydrothymine <=> (R)-3-Ureidoisobutyrate. (R)-5,6-Dihydrothymine + H2O <=> (R)-3-Ureidoisobutyrate (R03055, EC 3.5.2.2). Catalysed by dihydropyrimidinase: APA12_21680.
6. (R)-3-Ureidoisobutyrate => (R)-3-Amino-2-methylpropanoate. (R)-3-Ureidoisobutyrate + H2O <=> (R)-3-Amino-2-methylpropanoate + CO2 + Ammonia (R04666, EC 3.5.1.6). Catalysed by beta-ureidopropionase / N-carbamoyl-L-amino-acid hydrolase: APA12_21600.

Reaction sequence 2
1. UDP => dUDP. dUDP + Thioredoxin disulfide + H2O <=> Thioredoxin + UDP (R02018, EC 1.17.4.1). Catalysed by ribonucleoside-diphosphate reductase alpha chain: APA12_02280, APA12_10600; ribonucleoside-diphosphate reductase beta chain: APA12_10610.
2. dUDP <=> dUTP. ATP + dUDP <=> ADP + dUTP (R02331, EC 2.7.4.6). Catalysed by nucleoside-diphosphate kinase: APA12_19610.
3. dUTP => dUMP. dUTP + H2O <=> dUMP + Diphosphate (R02100, EC 3.6.1.23). Catalysed by dUTP diphosphatase: APA12_12370.
4. dUMP => dTMP. 5,10-Methylenetetrahydrofolate + dUMP + NADPH + H+ <=> Tetrahydrofolate + dTMP + NADP+ (R06613, EC 2.1.1.148). Catalysed by thymidylate synthase (FAD): APA12_24920.
5. dTMP => dTDP. ATP + dTMP <=> ADP + dTDP (R02094, EC 2.7.4.9). Catalysed by dTMP kinase: APA12_11450.
6. dTDP <=> dTTP. ATP + dTDP <=> ADP + dTTP (R02093, EC 2.7.4.6). Catalysed by nucleoside-diphosphate kinase: APA12_19610.

Reaction sequence 3
1. UMP <=> UDP. ATP + UMP <=> ADP + UDP (R00158, EC 2.7.4.22). Catalysed by uridylate kinase: APA12_06500.
2. UDP <=> UTP. ATP + UDP <=> ADP + UTP (R00156, EC 2.7.4.6). Catalysed by nucleoside-diphosphate kinase: APA12_19610.
3. UTP => CTP. ATP + UTP + Ammonia <=> ADP + Orthophosphate + CTP (R00571, EC 6.3.4.2). Catalysed by CTP synthase: APA12_12270. Alternatively: ATP + UTP + L-Glutamine + H2O <=> ADP + Orthophosphate + CTP + L-Glutamate (R00573, EC 6.3.4.2). Catalysed by CTP synthase: APA12_12270.
4. CTP <=> CDP. ATP + CDP <=> ADP + CTP (R00570, EC 2.7.4.6). Catalysed by nucleoside-diphosphate kinase: APA12_19610.

Reaction sequence 4
1. ADP => dADP. dADP + Thioredoxin disulfide + H2O <=> Thioredoxin + ADP (R02017, EC 1.17.4.1). Catalysed by ribonucleoside-diphosphate reductase alpha chain: APA12_02280, APA12_10600; ribonucleoside-diphosphate reductase beta chain: APA12_10610.
2. dADP => dATP. ATP + dADP <=> ADP + dATP (R01137, EC 2.7.4.6). Catalysed by nucleoside-diphosphate kinase: APA12_19610.
3. New starting compound: GDP => dGDP. dGDP + Thioredoxin disulfide + H2O <=> GDP + Thioredoxin (R02019, EC 1.17.4.1). Catalysed by ribonucleoside-diphosphate reductase alpha chain: APA12_02280, APA12_10600; ribonucleoside-diphosphate reductase beta chain: APA12_10610.
4. dGDP => dGTP. ATP + dGDP <=> ADP + dGTP (R01857, EC 2.7.4.6). Catalysed by nucleoside-diphosphate kinase: APA12_19610.
5. New starting compound: CDP => dCDP. dCDP + Thioredoxin disulfide + H2O <=> Thioredoxin + CDP (R02024, EC 1.17.4.1). Catalysed by ribonucleoside-diphosphate reductase alpha chain: APA12_02280, APA12_10600; ribonucleoside-diphosphate reductase beta chain: APA12_10610.
6. dCDP <=> dCTP. ATP + dCDP <=> ADP + dCTP (R02326, EC 2.7.4.6). Catalysed by nucleoside-diphosphate kinase: APA12_19610.
7. New starting compound: UDP => dUDP. Reaction R02018 (APA12_02280, APA12_10600, APA12_10610), as in step 1 of reaction sequence 2.
8. dUDP <=> dUTP. Reaction R02331 (APA12_19610), as in step 2 of reaction sequence 2.

Reaction sequence 5
1. L-Glutamine => Carbamoyl phosphate. 2 ATP + L-Glutamine + HCO3- + H2O <=> 2 ADP + Orthophosphate + L-Glutamate + Carbamoyl phosphate (R00575, EC 6.3.5.5). Catalysed by carbamoyl-phosphate synthase large subunit: APA12_09870; carbamoyl-phosphate synthase small subunit: APA12_09880.
2. Carbamoyl phosphate => N-Carbamoyl-L-aspartate. Carbamoyl phosphate + L-Aspartate <=> Orthophosphate + N-Carbamoyl-L-aspartate (R01397, EC 2.1.3.2). Catalysed by aspartate carbamoyltransferase catalytic subunit: APA12_07610.
3. N-Carbamoyl-L-aspartate <=> (S)-Dihydroorotate. (S)-Dihydroorotate + H2O <=> N-Carbamoyl-L-aspartate (R01993, EC 3.5.2.3). Catalysed by dihydroorotase: APA12_01040, APA12_07600.
4. (S)-Dihydroorotate <=> Orotate. (S)-Dihydroorotate + Fumarate <=> Orotate + Succinate (R01867, EC 1.3.98.1). Catalysed by dihydroorotate dehydrogenase (fumarate): APA12_14720. Alternatively: (S)-Dihydroorotate + Quinone <=> Orotate + Hydroquinone (R01868, EC 1.3.5.2). Catalysed by dihydroorotate dehydrogenase: APA12_02520.
5. Orotate + 5-Phospho-alpha-D-ribose 1-diphosphate <=> Orotidine 5'-phosphate. Orotidine 5'-phosphate + Diphosphate <=> Orotate + 5-Phospho-alpha-D-ribose 1-diphosphate (R01870, EC 2.4.2.10). Catalysed by orotate phosphoribosyltransferase: APA12_10650.
6. Orotidine 5'-phosphate => UMP. Orotidine 5'-phosphate <=> UMP + CO2 (R00965, EC 4.1.1.23). Catalysed by orotidine-5'-phosphate decarboxylase: APA12_21740.

Further reactions
  3-Oxopropanoate => 3-Hydroxypropanoate. 3-Hydroxypropanoate + NADP+ <=> 3-Oxopropanoate + NADPH + H+ (R09289, EC 1.1.1.-). Catalysed by 3-hydroxy acid dehydrogenase / malonic semialdehyde reductase: APA12_05540.
  Uracil => UMP. UMP + Diphosphate <=> Uracil + 5-Phospho-alpha-D-ribose 1-diphosphate (R00966, EC 2.4.2.9). Catalysed by uracil phosphoribosyltransferase: APA12_17660.
  dUMP => dUDP. ATP + dUMP <=> ADP + dUDP (R02098, EC 2.7.4.9). Catalysed by dTMP kinase: APA12_11450.
  dTTP => dTMP. dTTP + H2O <=> dTMP + Diphosphate (R11323, EC 3.6.1.9, 3.6.1.-). Catalysed by nucleoside triphosphate diphosphatase: mazG (APA12_03320); nucleoside triphosphate pyrophosphatase: maf (APA12_19910), maf (APA12_26800).
  UTP => UMP. UTP + H2O <=> UMP + Diphosphate (R00662, EC 3.6.1.9, 3.6.1.-). Catalysed by nucleoside triphosphate diphosphatase: mazG; nucleoside triphosphate pyrophosphatase: maf.
  CTP => CMP. CTP + H2O <=> CMP + Diphosphate (R00515, EC 3.6.1.9, 3.6.1.-). Catalysed by nucleoside triphosphate diphosphatase: mazG; nucleoside triphosphate pyrophosphatase: maf.
  CMP <=> CDP. ATP + CMP <=> ADP + CDP (R00512, EC 2.7.4.25). Catalysed by CMP/dCMP kinase: APA12_00590.
  dCMP <=> dCDP. ATP + dCMP <=> ADP + dCDP (R01665, EC 2.7.4.25). Catalysed by CMP/dCMP kinase: APA12_00590.
  2'-Deoxy-5-hydroxymethylcytidine-5'-diphosphate => 2'-Deoxy-5-hydroxymethylcytidine-5'-triphosphate. 2'-Deoxy-5-hydroxymethylcytidine-5'-diphosphate + ATP <=> 2'-Deoxy-5-hydroxymethylcytidine-5'-triphosphate + ADP (R00139, EC 2.7.4.6). Catalysed by nucleoside-diphosphate kinase: APA12_19610.
  dCTP => dUTP. dCTP + H2O <=> dUTP + Ammonia (R02325, EC 3.5.4.13). Catalysed by dCTP deaminase: APA12_03890.
  2',3'-Cyclic UMP => 3'-UMP. 2',3'-Cyclic UMP + H2O <=> 3'-UMP (R03538, EC 3.1.4.16). Catalysed by 2',3'-cyclic-nucleotide 2'-phosphodiesterase: APA12_02550.
  2',3'-Cyclic CMP => 3'-CMP. 2',3'-Cyclic CMP + H2O <=> 3'-CMP (R03929, EC 3.1.4.16). Catalysed by 2',3'-cyclic-nucleotide 2'-phosphodiesterase: APA12_02550.

Name of this pathway: Pyrimidine metabolism - Acetobacter pasteurianus IFO 3283-12
KEGG pathway apg00240
Class: Metabolism > Nucleotide metabolism

Modules complete in this genome
  Pyrimidine degradation, uracil => beta-alanine, thymine => 3-aminoisobutanoate (M00046)
  Pyrimidine ribonucleotide biosynthesis, UMP => UDP/UTP,CDP/CTP (M00052)
  Deoxyribonucleotide biosynthesis, ADP/GDP/CDP/UDP => dATP/dGTP/dCTP/dUTP (M00053)
  Pyrimidine deoxyribonucleotide biosynthesis, UDP => dTTP (M00938)
